model (O2U/Lepto-Gluc-Metab): Exchange and demand reactions
Organism: an organism or community that the file does not name
38 reactions.

Boundary reactions, extracellular, enters the system: L-Tyrosine; PAN; Pyridoxol; Phosphate; L-Methionine; Fe2+; K+; Cl-; L-Isoleucine; Co2+; BIOT; L-Cysteine; Riboflavin; HYXN; L-Leucine; Folate; Ca2+; Thiamin; Na+; L-Lysine; Mg; L-Valine; L-Arginine; Nicotinamide; L-Histidine; L-Tryptophan; Mn2+; L-Proline; L-Alanine; L-Asparagine; L-Glutamine; L-Phenylalanine; L-Threonine; D-Glucose.
Boundary reactions, cytosol, leaves the system: Biomass; Oxalosuccinate; H2CO3; N2.